# Mycolic acid biosynthesis - Escherichia coli O139:H28 E24377A (ETEC)
KEGG pathway ecw00074
Organism: Escherichia coli O139:H28 E24377A (ETEC) (Prokaryotes > Bacteria > Enterobacteria > Escherichia)
Derived from the reference map by orthology, which does not show that the pathway is active here.
Class: Metabolism > Lipid metabolism

Reactions
  Malonyl-CoA + Acyl-carrier protein => Malonyl-[acyl-carrier protein]. Malonyl-CoA + Acyl-carrier protein <=> CoA + Malonyl-[acyl-carrier protein] (R01626, EC 2.3.1.39). Catalysed by [acyl-carrier-protein] S-malonyltransferase: fabD (EcE24377A_1213).
  Apo-[acyl-carrier protein] => Acyl-carrier protein. CoA + Apo-[acyl-carrier protein] <=> Adenosine 3',5'-bisphosphate + Acyl-carrier protein (R01625, EC 2.7.8.7). Catalysed by holo-[acyl-carrier protein] synthase: acpS (EcE24377A_2849); enterobactin synthetase component D / holo-[acyl-carrier protein] synthase: entD (EcE24377A_0601).

Other genes on the map
  acpP (EcE24377A_1215): acyl carrier protein [K02078]
  EcE24377A_3444: putative acyl carrier protein [K02078]
